One subsystem of SRR9220488.asm1 (Gibbons-Lab/2021_microbiome_course_data), a genome-scale metabolic model of an organism or community that the file does not name: 57 reactions and 29 genes.
The model file names no subsystems; reactions are grouped by the subsystem or pathway that their identifiers have in BiGG, VMH, KEGG or MetaCyc, so a group may be only a fragment of its pathway.

- FAD + Stearoyl-CoA (n-C18:0CoA) <-> FADH2 + Trans-Octadec-2-enoyl-CoA in the cytosol. Acyl-CoA dehydrogenase (octadecanoyl-CoA), encoded by k141_120_97 or k141_241_118 or k141_403_3.
- Octadecenoyl-CoA (n-C18:1CoA) <-> Trans-Octadec-2-enoyl-CoA in the cytosol. 3-cis-2-trans-enoyl-CoA isomerase (EC 5.3.3.8), encoded by k141_120_100 or k141_322_82 or k141_580_3 or k141_5_7 or k141_5_8.
- (S)-3-Hydroxyoctadecanoyl-CoA <-> H2O + Trans-Octadec-2-enoyl-CoA in the cytosol. 3-hydroxyacyl-CoA dehydratase (3-hydroxyoctadecanoyl-CoA) (EC 4.2.1.134, 4.2.1.17), encoded by k141_120_100 or k141_322_82 or k141_406_88 or k141_580_3 or k141_5_7 or k141_5_8.
- Tetradecenoyl-CoA (n-C14:1CoA) <-> Trans-Tetradec-2-enoyl-CoA in the cytosol. 3-cis-2-trans-enoyl-CoA isomerase (EC 5.3.3.8), encoded by k141_120_100 or k141_322_82 or k141_580_3 or k141_5_7 or k141_5_8.
- FAD + Tetradecanoyl-CoA (n-C14:0CoA) <-> FADH2 + Trans-Tetradec-2-enoyl-CoA in the cytosol. Acyl-CoA dehydrogenase (tetradecanoyl-CoA) (EC 1.3.3.6, 1.3.8.7, 1.3.8.8, 1.3.8.9, 1.3.99.-, 1.3.99.3), encoded by k141_120_97 or k141_241_118 or k141_403_3.
- (S)-3-Hydroxytetradecanoyl-CoA <-> H2O + Trans-Tetradec-2-enoyl-CoA in the cytosol. 3-hydroxyacyl-CoA dehydratase (3-hydroxytetradecanoyl-CoA) (EC 4.2.1.17, 4.2.1.74), encoded by k141_120_100 or k141_322_82 or k141_406_88 or k141_580_3 or k141_5_7 or k141_5_8 or k141_5_9.
- Hexadecenoyl-CoA (n-C16:1CoA) <-> Trans-Hexadec-2-enoyl-CoA in the cytosol. 3-cis-2-trans-enoyl-CoA isomerase (EC 5.3.3.8), encoded by k141_120_100 or k141_322_82 or k141_580_3 or k141_5_7 or k141_5_8.
- FAD + Palmitoyl-CoA (n-C16:0CoA) <-> FADH2 + Trans-Hexadec-2-enoyl-CoA in the cytosol. Acyl-CoA dehydrogenase (hexadecanoyl-CoA) (EC 1.3.3.6, 1.3.8.7, 1.3.8.8, 1.3.8.9, 1.3.99.-, 1.3.99.3), encoded by k141_120_97 or k141_241_118 or k141_403_3.
- (S)-3-Hydroxyhexadecanoyl-CoA <-> H2O + Trans-Hexadec-2-enoyl-CoA in the cytosol. 3-hydroxyacyl-CoA dehydratase (3-hydroxyhexadecanoyl-CoA) (EC 4.2.1.17, 4.2.1.74), encoded by k141_120_100 or k141_322_82 or k141_406_88 or k141_580_3 or k141_5_7 or k141_5_8.
- 3-Oxododecanoyl-CoA + CoA -> Acetyl-CoA + Decanoyl-CoA (n-C10:0CoA) in the cytosol. 3-ketoacyl-CoA thiolase, encoded by k141_322_81 or k141_406_89 or k141_475_174.
- 2 Acetyl-CoA <-> Acetoacetyl-CoA + CoA in the cytosol. Acetyl-CoA C-acetyltransferase (EC 2.3.1.9), encoded by k141_322_81 or k141_406_89 or k141_475_174 or k141_5_11 or k141_86_185.
- Acetoacetyl-CoA + H+ + NADH <-> (S)-3-Hydroxybutanoyl-CoA + NAD+ in the cytosol. 3-hydroxyacyl-CoA dehydrogenase (acetoacetyl-CoA) (EC 1.1.1.35), encoded by k141_322_82 or k141_406_88 or k141_409_118 or k141_5_9.
- (S)-3-Hydroxybutanoyl-CoA <-> Crotonoyl-CoA + H2O in the cytosol. 3-hydroxyacyl-CoA dehydratase (3-hydroxybutanoyl-CoA) (EC 4.2.1.150, 4.2.1.17, 4.2.1.55), encoded by k141_120_100 or k141_322_82 or k141_406_88 or k141_580_3 or k141_5_7 or k141_5_8.
- Crotonoyl-CoA + FADH2 -> Butanoyl-CoA + FAD in the cytosol. Acyl-CoA dehydrogenase (butanoyl-CoA), encoded by k141_324_3 or k141_324_4 or k141_381_20 or k141_403_3.
- Acetyl-CoA + Butanoyl-CoA <-> 3-Oxohexanoyl-CoA + CoA in the cytosol. Acetyl-CoA C-acyltransferase (butanoyl-CoA) (r) (EC 2.3.1.16, 2.3.1.9), encoded by k141_322_81 or k141_406_89 or k141_475_174 or k141_86_185.
- 3-Oxohexanoyl-CoA + CoA -> Acetyl-CoA + Butanoyl-CoA in the cytosol. 3-ketoacyl-CoA thiolase, encoded by k141_322_81 or k141_406_89 or k141_475_174.
- Acetyl-CoA + Hexanoyl-CoA (n-C6:0CoA) <-> 3-Oxooctanoyl-CoA + CoA in the cytosol. Acetyl-CoA C-acyltransferase (hexanoyl-CoA) (r) (EC 2.3.1.9), encoded by k141_322_81 or k141_406_89 or k141_475_174 or k141_86_185.
- 3-Oxooctanoyl-CoA + CoA -> Acetyl-CoA + Hexanoyl-CoA (n-C6:0CoA) in the cytosol. 3-ketoacyl-CoA thiolase, encoded by k141_322_81 or k141_406_89 or k141_475_174.
- Acetyl-CoA + Octanoyl-CoA (n-C8:0CoA) <-> 3-Oxodecanoyl-CoA + CoA in the cytosol. Acetyl-CoA C-acyltransferase (octanoyl-CoA) (r) (EC 2.3.1.16, 2.3.1.9), encoded by k141_322_81 or k141_406_89 or k141_475_174 or k141_86_185.
- 3-Oxodecanoyl-CoA + CoA -> Acetyl-CoA + Octanoyl-CoA (n-C8:0CoA) in the cytosol. 3-ketoacyl-CoA thiolase, encoded by k141_322_81 or k141_406_89 or k141_475_174.
- Acetyl-CoA + Decanoyl-CoA (n-C10:0CoA) <-> 3-Oxododecanoyl-CoA + CoA in the cytosol. Acetyl-CoA C-acyltransferase (decanoyl-CoA) (r) (EC 2.3.1.9), encoded by k141_322_81 or k141_406_89 or k141_475_174 or k141_86_185.
- 3-Oxododecanoyl-CoA + H+ + NADH <-> (S)-3-Hydroxydodecanoyl-CoA + NAD+ in the cytosol. 3-hydroxyacyl-CoA dehydrogenase (3-oxododecanoyl-CoA) (EC 1.1.1.211, 1.1.1.35), encoded by k141_322_82 or k141_406_88 or k141_5_9.
- (S)-3-Hydroxydodecanoyl-CoA <-> Trans-Dodec-2-enoyl-CoA + H2O in the cytosol. 3-hydroxyacyl-CoA dehydratase (3-hydroxydodecanoyl-CoA) (EC 4.2.1.17, 4.2.1.74), encoded by k141_120_100 or k141_322_82 or k141_406_88 or k141_580_3 or k141_5_7 or k141_5_8 or k141_5_9.
- Dodecanoyl-CoA (n-C12:0CoA) + FAD <-> Trans-Dodec-2-enoyl-CoA + FADH2 in the cytosol. Acyl-CoA dehydrogenase (dodecanoyl-CoA) (EC 1.3.3.6, 1.3.8.7, 1.3.8.8, 1.3.99.-, 1.3.99.3), encoded by k141_120_97 or k141_241_118 or k141_403_3.
- (S)-3-Hydroxydodecanoyl-CoA + NAD+ -> 3-Oxododecanoyl-CoA + H+ + NADH in the cytosol. 3-hydroxyacyl-CoA dehydrogenase (3-oxododecanoyl-CoA) (EC 1.1.1.211, 1.1.1.35), encoded by k141_322_82 or k141_406_88.
- Acetyl-CoA + Dodecanoyl-CoA (n-C12:0CoA) <-> 3-Oxotetradecanoyl-CoA + CoA in the cytosol. Acetyl-CoA C-acyltransferase (dodecanoyl-CoA) (r) (EC 2.3.1.16, 2.3.1.9), encoded by k141_322_81 or k141_406_89 or k141_475_174 or k141_86_185.
- 3-Oxotetradecanoyl-CoA + CoA -> Acetyl-CoA + Dodecanoyl-CoA (n-C12:0CoA) in the cytosol. 3-ketoacyl-CoA thiolase, encoded by k141_322_81 or k141_406_89 or k141_475_174.
- Acetyl-CoA + Tetradecanoyl-CoA (n-C14:0CoA) <-> 3-Oxohexadecanoyl-CoA + CoA in the cytosol. Acetyl-CoA C-acyltransferase (tetradecanoyl-CoA) (r) (EC 2.3.1.155, 2.3.1.16, 2.3.1.9), encoded by k141_322_81 or k141_406_89 or k141_475_174 or k141_86_185.
- 3-Oxohexadecanoyl-CoA + CoA -> Acetyl-CoA + Tetradecanoyl-CoA (n-C14:0CoA) in the cytosol. 3-ketoacyl-CoA thiolase, encoded by k141_322_81 or k141_406_89 or k141_475_174.
- 3-Oxooctadecanoyl-CoA + CoA <-> Acetyl-CoA + Palmitoyl-CoA (n-C16:0CoA) in the cytosol. Acetyl-CoA acyltransferase (hexadecanoyl-CoA), (r), encoded by k141_322_81 or k141_406_89 or k141_475_174 or k141_86_185.
- Acetyl-CoA + ATP + Bicarbonate -> ADP + H+ + Malonyl CoA + Phosphate in the cytosol. Acetyl-CoA carboxylase (EC 6.4.1.2), encoded by k141_378_16 or k141_378_17 or k141_406_64 or k141_470_7 or k141_507_45 or (k141_166_2 and k141_378_16) or (k141_166_2 and k141_378_17) or (k141_166_2 and k141_406_64) or (k141_166_2 and k141_470_7) or (k141_166_2 and k141_507_45) or (k141_378_16 and k141_378_17) or (k141_378_16 and k141_406_64) or (k141_378_16 and k141_507_45) or (k141_378_16 and k141_378_17 and k141_406_64 and k141_507_45) or (k141_290_28 and k141_378_16 and k141_378_17 and k141_406_64 and k141_507_45).
- Acyl carrier protein + Malonyl CoA <-> CoA + Malonyl-[acyl-carrier protein] in the cytosol. Malonyl-CoA-ACP transacylase (EC 2.3.1.-, 2.3.1.0, 2.3.1.39, 2.3.1.85, 2.3.1.86), encoded by k141_654_64 or (k141_654_62 and k141_654_64).
- Acetyl-CoA + Oxalate <-> Acetate + Oxalyl-CoA in the cytosol. Acetyl-CoA:oxalate CoA-transferase, encoded by k141_406_107.
- Acetyl-CoA + Propanoyl-CoA <-> 3-Ocopentanoyl-CoA + CoA in the cytosol. Acetyl-CoA C-acyltransferase (3-oxovaleryl-CoA), encoded by k141_322_81 or k141_475_174 or k141_86_185.
- 3-Ocopentanoyl-CoA + H+ + NADH <-> 3-Hydroxypentoyl-CoA + NAD+ in the cytosol. 3-hydroxyacyl-CoA dehydrogenase (3-hydroxyacyl-CoA dehydrogenase (3-oxovaleryl-CoA)), encoded by k141_322_82 or k141_5_9.
- 3-Hydroxypentoyl-CoA <-> H2O + Pent-2-enoyl-CoA in the cytosol. 3-hydroxyacyl-CoA dehydratase (3-hydroxypentanoyl-CoA), encoded by k141_120_100 or k141_322_82 or k141_580_3 or k141_5_7 or k141_5_8.
- 3-Oxohexadecanoyl-CoA + H+ + NADH <-> (S)-3-Hydroxyhexadecanoyl-CoA + NAD+ in the cytosol. 3-hydroxyacyl-CoA dehydrogenase (3-oxohexadecanoyl-CoA) (EC 1.1.1.211, 1.1.1.35), encoded by k141_322_82 or k141_406_88 or k141_5_9.
- (S)-3-Hydroxyhexadecanoyl-CoA + NAD+ -> 3-Oxohexadecanoyl-CoA + H+ + NADH in the cytosol. 3-hydroxyacyl-CoA dehydrogenase (3-oxohexadecanoyl-CoA) (EC 1.1.1.211, 1.1.1.35), encoded by k141_322_82 or k141_406_88.
- 3-Oxotetradecanoyl-CoA + H+ + NADH <-> (S)-3-Hydroxytetradecanoyl-CoA + NAD+ in the cytosol. 3-hydroxyacyl-CoA dehydrogenase (3-oxotetradecanoyl-CoA) (EC 1.1.1.211, 1.1.1.35), encoded by k141_322_82 or k141_406_88 or k141_5_9.
- (S)-3-Hydroxytetradecanoyl-CoA + NAD+ -> 3-Oxotetradecanoyl-CoA + H+ + NADH in the cytosol. 3-hydroxyacyl-CoA dehydrogenase (3-oxotetradecanoyl-CoA) (EC 1.1.1.211, 1.1.1.35), encoded by k141_322_82 or k141_406_88.
- FAD + Octanoyl-CoA (n-C8:0CoA) <-> FADH2 + Trans-Oct-2-enoyl-CoA in the cytosol. Acyl-CoA dehydrogenase (octanoyl-CoA) (EC 1.3.3.6, 1.3.8.7, 1.3.8.8, 1.3.99.-, 1.3.99.3), encoded by k141_120_97 or k141_241_118 or k141_403_3.
- (S)-3-Hydroxyoctanoyl-CoA <-> H2O + Trans-Oct-2-enoyl-CoA in the cytosol. 3-hydroxyacyl-CoA dehydratase (3-hydroxyoctanoyl-CoA) (EC 4.2.1.17, 4.2.1.74), encoded by k141_120_100 or k141_322_82 or k141_406_88 or k141_580_3 or k141_5_7 or k141_5_8 or k141_5_9.
- 3-Oxodecanoyl-CoA + H+ + NADH <-> (S)-3-Hydroxydecanoyl-CoA + NAD+ in the cytosol. 3-hydroxyacyl-CoA dehydrogenase (3-oxodecanoyl-CoA) (EC 1.1.1.211, 1.1.1.35), encoded by k141_322_82 or k141_406_88 or k141_5_9.
- (S)-3-Hydroxydecanoyl-CoA <-> Trans-Dec-2-enoyl-CoA + H2O in the cytosol. 3-hydroxyacyl-CoA dehydratase (3-hydroxydecanoyl-CoA) (EC 4.2.1.17, 4.2.1.74), encoded by k141_120_100 or k141_322_82 or k141_406_88 or k141_580_3 or k141_5_7 or k141_5_8 or k141_5_9.
- Decanoyl-CoA (n-C10:0CoA) + FAD <-> Trans-Dec-2-enoyl-CoA + FADH2 in the cytosol. Acyl-CoA dehydrogenase (decanoyl-CoA) (EC 1.3.99.3), encoded by k141_120_97 or k141_241_118 or k141_403_3.
- (S)-3-Hydroxydecanoyl-CoA + NAD+ -> 3-Oxodecanoyl-CoA + H+ + NADH in the cytosol. 3-hydroxyacyl-CoA dehydrogenase (3-oxodecanoyl-CoA) (EC 1.1.1.211, 1.1.1.35), encoded by k141_322_82 or k141_406_88.
- FAD + Hexanoyl-CoA (n-C6:0CoA) <-> FADH2 + Trans-Hex-2-enoyl-CoA in the cytosol. Acyl-CoA dehydrogenase (hexanoyl-CoA) (EC 1.3.99.3), encoded by k141_120_97 or k141_241_118 or k141_403_3.
- (S)-3-Hydroxyhexanoyl-CoA <-> H2O + Trans-Hex-2-enoyl-CoA in the cytosol. 3-hydroxyacyl-CoA dehydratase (3-hydroxyhexanoyl-CoA) (EC 4.2.1.17, 4.2.1.74), encoded by k141_120_100 or k141_322_82 or k141_406_88 or k141_580_3 or k141_5_7 or k141_5_8 or k141_5_9.
- 3-Oxooctanoyl-CoA + H+ + NADH <-> (S)-3-Hydroxyoctanoyl-CoA + NAD+ in the cytosol. 3-hydroxyacyl-CoA dehydrogenase (3-oxooctanoyl-CoA) (EC 1.1.1.211, 1.1.1.35), encoded by k141_322_82 or k141_406_88 or k141_5_9.
- (S)-3-Hydroxyoctanoyl-CoA + NAD+ -> 3-Oxooctanoyl-CoA + H+ + NADH in the cytosol. 3-hydroxyacyl-CoA dehydrogenase (3-oxooctanoyl-CoA) (EC 1.1.1.211, 1.1.1.35), encoded by k141_322_82 or k141_406_88.
- Butanoyl-CoA + FAD -> Crotonoyl-CoA + FADH2 in the cytosol. Acyl-CoA dehydrogenase (butanoyl-CoA) (EC 1.3.3.6, 1.3.8.1, 1.3.8.7, 1.3.99.-, 1.3.99.3), encoded by k141_120_97 or k141_241_118 or k141_403_3.
- 3-Oxohexanoyl-CoA + H+ + NADH <-> (S)-3-Hydroxyhexanoyl-CoA + NAD+ in the cytosol. 3-hydroxyacyl-CoA dehydrogenase (3-oxohexanoyl-CoA) (EC 1.1.1.211, 1.1.1.35), encoded by k141_322_82 or k141_406_88 or k141_5_9.
- (S)-3-Hydroxyhexanoyl-CoA + NAD+ -> 3-Oxohexanoyl-CoA + H+ + NADH in the cytosol. 3-hydroxyacyl-CoA dehydrogenase (3-oxohexanoyl-CoA) (EC 1.1.1.211, 1.1.1.35), encoded by k141_322_82 or k141_406_88.
- (S)-3-Hydroxybutanoyl-CoA + NAD+ -> Acetoacetyl-CoA + H+ + NADH in the cytosol. 3-hydroxyacyl-CoA dehydrogenase (acetoacetyl-CoA) (EC 1.1.1.35), encoded by k141_322_82 or k141_406_88 or k141_5_9.
- Acetoacetyl-CoA + CoA -> 2 Acetyl-CoA in the cytosol. 3-ketoacyl-CoA thiolase (EC 2.3.1.9), encoded by k141_322_81 or k141_406_89 or k141_475_174.
- 3-Oxooctadecanoyl-CoA + H+ + NADH <-> (S)-3-Hydroxyoctadecanoyl-CoA + NAD+ in the cytosol. 3-hydroxyacyl-CoA dehydrogenase (3-oxooctadecanoyl-CoA), peroxisomal (EC 1.1.1.35), encoded by k141_322_82 or k141_406_88 or k141_5_9.
- (S)-3-Hydroxyoctadecanoyl-CoA + NAD+ -> 3-Oxooctadecanoyl-CoA + H+ + NADH in the cytosol. 3-hydroxyacyl-CoA dehydrogenase (3-oxooctadecanoyl-CoA) (EC 1.1.1.35), encoded by k141_322_82 or k141_406_88 or k141_5_7.

Genes: k141_322_81, k141_406_89, k141_475_174, k141_5_11, k141_86_185, k141_378_16, k141_378_17, k141_406_64, k141_470_7, k141_507_45, k141_166_2, k141_290_28, k141_120_97, k141_241_118, k141_403_3, k141_324_3, k141_324_4, k141_381_20, k141_406_107, k141_120_100, k141_322_82, k141_580_3, k141_5_7, k141_5_8, k141_406_88, k141_5_9, k141_409_118, k141_654_64, k141_654_62

Subsystem: Membrane Lipid Metabolism